# Cardiolipin Biosynthesis CL(a-13:0/i-16:0/i-19:0/i-18:0) (SMP0046790, PW047696)

Organism: Homo sapiens
Category: Disease

## Reactions and transport
1. NADH + Dihydroxyacetone phosphate + Hydrogen Ion => NAD + Glycerol 3-phosphate; catalyst: Glycerol-3-phosphate dehydrogenase [NAD(+)], cytoplasmic (GPD1)
2. Anteisotridecanoyl-CoA + Glycerol 3-phosphate => Coenzyme A + LPA(a-13:0/0:0); catalyst: Glycerol-3-phosphate acyltransferase 1, mitochondrial (GPAM)
3. Isohexadecanoyl-CoA + LPA(a-13:0/0:0) => Coenzyme A + PA(a-13:0/i-16:0); catalyst: 1-acyl-sn-glycerol-3-phosphate acyltransferase epsilon (AGPAT5)
4. Cytidine triphosphate + PA(a-13:0/i-16:0) => CDP-DG(a-13:0/i-16:0) + Pyrophosphate; catalyst: Phosphatidate cytidylyltransferase 2 (CDS2); EC 2.7.7.41
5. CDP-DG(a-13:0/i-16:0) + Glycerol 3-phosphate => Cytidine monophosphate + PGP(a-13:0/i-16:0); catalyst: CDP-diacylglycerol--glycerol-3-phosphate 3-phosphatidyltransferase, mitochondrial (PGS1); EC 2.7.8.5
6. Water + PGP(a-13:0/i-16:0) => Phosphate + PG(a-13:0/i-16:0); catalyst: Phosphatidylglycerophosphatase and protein-tyrosine phosphatase 1 (PTPMT1)
7. CDP-DG(i-19:0/i-18:0) + PG(a-13:0/i-16:0) => Cytidine monophosphate + CL(a-13:0/i-16:0/i-19:0/i-18:0); catalyst: Cardiolipin synthase (CRLS1)

## Linked pathways
Glycolysis via Dihydroxyacetone phosphate

## Proteins
Phosphatidate cytidylyltransferase 2 (CDS2, O95674); Cardiolipin synthase (CRLS1, Q9UJA2); CDP-diacylglycerol--glycerol-3-phosphate 3-phosphatidyltransferase, mitochondrial (PGS1, Q32NB8); Glycerol-3-phosphate acyltransferase 1, mitochondrial (GPAM, Q9HCL2); Glycerol-3-phosphate dehydrogenase [NAD(+)], cytoplasmic (GPD1, P21695); Phosphatidylglycerophosphatase and protein-tyrosine phosphatase 1 (PTPMT1, Q8WUK0); 1-acyl-sn-glycerol-3-phosphate acyltransferase epsilon (AGPAT5, Q9NUQ2)

## Metabolites
Anteisotridecanoyl-CoA; CDP-DG(a-13:0/i-16:0); CDP-DG(i-19:0/i-18:0); CL(a-13:0/i-16:0/i-19:0/i-18:0); Coenzyme A; Cytidine monophosphate; Cytidine triphosphate; Dihydroxyacetone phosphate; Glycerol 3-phosphate; Hydrogen Ion; Isohexadecanoyl-CoA; LPA(a-13:0/0:0); NAD; NADH; PA(a-13:0/i-16:0); PG(a-13:0/i-16:0); PGP(a-13:0/i-16:0); Phosphate; Pyrophosphate; Water

## Description
Cardiolipin (CL) is an important component of the inner mitochondrial membrane where it constitutes about 20% of the total lipid composition. It is essential for the optimal function of numerous enzymes that are involved in mitochondrial energy metabolism. (Wikipedia) Cardiolipin biosynthesis occurs mainly in the mitochondria, but there also exists an alternative synthesis route for CDP-diacylglycerol that takes place in the endoplasmic reticulum. This second route may supplement this pathway. All membrane-localized enzymes are coloured dark green in the image. First, dihydroxyacetone phosphate (or glycerone phosphate) from glycolysis is used by the cytosolic enzyme glycerol-3-phosphate dehydrogenase [NAD(+)] to synthesize sn-glycerol 3-phosphate. Second, the mitochondrial outer membrane enzyme glycerol-3-phosphate acyltransferase esterifies an acyl-group to the sn-1 position of sn-glycerol 3-phosphate to form 1-acyl-sn-glycerol 3-phosphate (lysophosphatidic acid or LPA). Third, the enzyme 1-acyl-sn-glycerol-3-phosphate acyltransferase converts LPA into phosphatidic acid (PA or 1,2-diacyl-sn-glycerol 3-phosphate) by esterifying an acyl-group to the sn-2 position of the glycerol backbone. PA is then transferred to the inner mitochondrial membrane to continue cardiolipin synthesis. Fourth, magnesium-dependent phosphatidate cytidylyltransferase catalyzes the conversion of PA into CDP-diacylglycerol. Fifth, CDP-diacylglycerol--glycerol-3-phosphate 3-phosphatidyltransferase synthesizes phosphatidylglycerophosphate (PGP). Sixth, phosphatidylglycerophosphatase and protein-tyrosine phosphatase dephosphorylates PGP to form phosphatidylglycerol (PG). Last, cardiolipin synthase catalyzes the synthesis of cardiolipin by transferring a phosphatidyl group from a second CDP-diacylglycerol to PG. It requires a divalent metal cation cofactor. Newly synthesized cardiolipins undergo remodeling, a process carried out by the enzyme tafazzin. A mutated tafazzin gene disrupts this post-synthetic remodeling and causes Barth syndrome (BTHS), an X-linked human disease (PMID: 16973164). BTHS patients seem to lack acyl specificity and consequently, many potential cardiolipin species can exist (PMID: 16226238).

## References
PMID 16678169, PMID 21173190, PMID 22409430, PMID 18238778, PMID 16460752, PMID 24549054, PMID 7772607, PMID 14702039, PMID 17974005